One subsystem of ecModel_batch (SysBioChalmers/EnzymeConstrained_humanModels), a genome-scale metabolic model of Homo sapiens: 21240 reactions and 2308 genes (part 81 of 103).
The model file names no subsystems; reactions are grouped by the subsystem or pathway that their identifiers have in BiGG, VMH, KEGG or MetaCyc, so a group may be only a fragment of its pathway.

reaction | equation | compartment | EC | gene rule | PMID
oxidation of gliclazide to 7-beta-OH-gliclazide in hepatocytes (No2) | 2.17865e-05 prot_P10632 [extracellular] + pmet_7BHGLZhr [endoplasmic reticulum] => H2O [endoplasmic reticulum] + NADP+ [endoplasmic reticulum] + 7-beta-OH-gliclazide [endoplasmic reticulum] | several | - | CYP2C8 | -
oxidation of allopurinol to oxypurinol in hepatocytes (No1) | 9.25926e-06 prot_Q06278 [extracellular] + pmet_ALLOPOXDhep [cytosol] => H2O2 [cytosol] + oxypurinol [cytosol] | several | - | AOX1 | -
oxidation of allopurinol to oxypurinol in hepatocytes (No2) | 9.25926e-06 prot_P47989 [extracellular] + pmet_ALLOPOXDhep [cytosol] => H2O2 [cytosol] + oxypurinol [cytosol] | several | - | XDH | -
alternative pathway for formation of AM19 from AM1 in hepatocytes (No1) | 2.17865e-05 prot_P20815 [extracellular] + pmet_AM19CSALThr [endoplasmic reticulum] => H2O [endoplasmic reticulum] + NADP+ [endoplasmic reticulum] + AM19 (cyclosporine) [endoplasmic reticulum] | several | - | CYP3A5 | -
alternative pathway for formation of AM19 from AM1 in hepatocytes (No2) | 2.17865e-05 prot_P08684 [extracellular] + pmet_AM19CSALThr [endoplasmic reticulum] => H2O [endoplasmic reticulum] + NADP+ [endoplasmic reticulum] + AM19 (cyclosporine) [endoplasmic reticulum] | several | - | CYP3A4 | -
oxidation of cyclosporine to AM1 in hepatocytes (No1) | 2.17865e-05 prot_P20815 [extracellular] + pmet_AM1CSAhr [endoplasmic reticulum] => H2O [endoplasmic reticulum] + NADP+ [endoplasmic reticulum] + AM1 (cyclosporine) [endoplasmic reticulum] | several | - | CYP3A5 | -
oxidation of cyclosporine to AM1 in hepatocytes (No2) | 2.17865e-05 prot_P08684 [extracellular] + pmet_AM1CSAhr [endoplasmic reticulum] => H2O [endoplasmic reticulum] + NADP+ [endoplasmic reticulum] + AM1 (cyclosporine) [endoplasmic reticulum] | several | - | CYP3A4 | -
oxidation of cyclosporine to AM9 in hepatocytes (No1) | 2.17865e-05 prot_P20815 [extracellular] + pmet_AM9CSAhr [endoplasmic reticulum] => H2O [endoplasmic reticulum] + NADP+ [endoplasmic reticulum] + AM9 (cyclosporine) [endoplasmic reticulum] | several | - | CYP3A5 | -
oxidation of cyclosporine to AM9 in hepatocytes (No2) | 2.17865e-05 prot_P08684 [extracellular] + pmet_AM9CSAhr [endoplasmic reticulum] => H2O [endoplasmic reticulum] + NADP+ [endoplasmic reticulum] + AM9 (cyclosporine) [endoplasmic reticulum] | several | - | CYP3A4 | -
hydroxylation of cerivastatin-M1 to M24 in hepatocytes (No1) | 2.17865e-05 prot_P10632 [extracellular] + pmet_CRVS1M24hc [endoplasmic reticulum] => H2O [endoplasmic reticulum] + NADP+ [endoplasmic reticulum] + cerivastatin-M24 [endoplasmic reticulum] | several | - | CYP2C8 | -
hydroxylation of cerivastatin-M1 to M24 in hepatocytes (No2) | 2.17865e-05 prot_P08684 [extracellular] + pmet_CRVS1M24hc [endoplasmic reticulum] => H2O [endoplasmic reticulum] + NADP+ [endoplasmic reticulum] + cerivastatin-M24 [endoplasmic reticulum] | several | - | CYP3A4 | -
demethylation of cerivastatin-M23 to M24 in hepatocytes (No1) | 2.17865e-05 prot_P10632 [extracellular] + pmet_CRVS23M24hc [endoplasmic reticulum] => H2O2 [endoplasmic reticulum] + NADP+ [endoplasmic reticulum] + SAM [endoplasmic reticulum] + cerivastatin-M24 [endoplasmic reticulum] | several | - | CYP2C8 | -
demethylation of cerivastatin-M23 to M24 in hepatocytes (No2) | 2.17865e-05 prot_P08684 [extracellular] + pmet_CRVS23M24hc [endoplasmic reticulum] => H2O2 [endoplasmic reticulum] + NADP+ [endoplasmic reticulum] + SAM [endoplasmic reticulum] + cerivastatin-M24 [endoplasmic reticulum] | several | - | CYP3A4 | -
efflux of cerivastatin by P-gp or BCRP from the enterocytes into lumen (No1) | 9.4162e-05 prot_P08183 [extracellular] + pmet_CRVSATPtu [cytosol] => ADP [cytosol] + H+ [cytosol] + Pi [cytosol] + cerivastatin [extracellular] | several | - | ABCB1 | -
efflux of cerivastatin by P-gp or BCRP from the enterocytes into lumen (No2) | 9.4162e-05 prot_Q9UNQ0 [extracellular] + pmet_CRVSATPtu [cytosol] => ADP [cytosol] + H+ [cytosol] + Pi [cytosol] + cerivastatin [extracellular] | several | - | ABCG2 | -
demethylation of cerivastatin to M1 in hepatocytes (No1) | 2.17865e-05 prot_P10632 [extracellular] + pmet_CRVSM1hc [endoplasmic reticulum] => H2O2 [endoplasmic reticulum] + NADP+ [endoplasmic reticulum] + SAM [endoplasmic reticulum] + cerivastatin-M1 [endoplasmic reticulum] | several | - | CYP2C8 | -
demethylation of cerivastatin to M1 in hepatocytes (No2) | 2.17865e-05 prot_P08684 [extracellular] + pmet_CRVSM1hc [endoplasmic reticulum] => H2O2 [endoplasmic reticulum] + NADP+ [endoplasmic reticulum] + SAM [endoplasmic reticulum] + cerivastatin-M1 [endoplasmic reticulum] | several | - | CYP3A4 | -
glucuronidation of cerivastatin-M1 (No1) | pmet_CVM1GLUChc [endoplasmic reticulum] + 1.93992e-07 prot_P22309 [extracellular] => H+ [endoplasmic reticulum] + UDP [endoplasmic reticulum] + cerivastatin-M1-glucuronide [endoplasmic reticulum] | several | - | UGT1A1 | -
glucuronidation of cerivastatin-M1 (No2) | pmet_CVM1GLUChc [endoplasmic reticulum] + 1.93992e-07 prot_P35503 [extracellular] => H+ [endoplasmic reticulum] + UDP [endoplasmic reticulum] + cerivastatin-M1-glucuronide [endoplasmic reticulum] | several | - | UGT1A3 | -
glucuronidation of cerivastatin-M23 (No1) | 1.93992e-07 prot_P22309 [extracellular] + pmet_CVM23GLUChc [endoplasmic reticulum] => H+ [endoplasmic reticulum] + UDP [endoplasmic reticulum] + cerivastatin-M23-glucuronide [endoplasmic reticulum] | several | - | UGT1A1 | -
glucuronidation of cerivastatin-M23 (No2) | 1.93992e-07 prot_P35503 [extracellular] + pmet_CVM23GLUChc [endoplasmic reticulum] => H+ [endoplasmic reticulum] + UDP [endoplasmic reticulum] + cerivastatin-M23-glucuronide [endoplasmic reticulum] | several | - | UGT1A3 | -
formation of deoxy-fluvastatin-dinor (No1) | 1.87688e-05 prot_P09110 [extracellular] + pmet_DEOXFVShc [peroxisome] => acetyl-CoA [peroxisome] + H+ [peroxisome] + H2O2 [peroxisome] + NADH [peroxisome] + deoxy-fluvastatin-dinor [peroxisome] | several | - | ACAA1 | -
formation of deoxy-fluvastatin-dinor (No2) | 1.52877e-07 prot_Q08426 [extracellular] + pmet_DEOXFVShc [peroxisome] => acetyl-CoA [peroxisome] + H+ [peroxisome] + H2O2 [peroxisome] + NADH [peroxisome] + deoxy-fluvastatin-dinor [peroxisome] | several | - | EHHADH | -
formation of deoxy-fluvastatin-dinor (No3) | 1.41723e-06 prot_P51659 [extracellular] + pmet_DEOXFVShc [peroxisome] => acetyl-CoA [peroxisome] + H+ [peroxisome] + H2O2 [peroxisome] + NADH [peroxisome] + deoxy-fluvastatin-dinor [peroxisome] | several | - | HSD17B4 | -
formation of deoxy-fluvastatin-dinor (No4) | 12.8601 prot_Q15067 [extracellular] + pmet_DEOXFVShc [peroxisome] => acetyl-CoA [peroxisome] + H+ [peroxisome] + H2O2 [peroxisome] + NADH [peroxisome] + deoxy-fluvastatin-dinor [peroxisome] | several | - | ACOX1 | -
oxidation of R-ibuprofen to 2-hydroxy-ibuprofen in heaptocytes (No1) | 1.17702e-05 prot_P11712 [extracellular] + pmet_IBUP_RCYP2hep [endoplasmic reticulum] => H2O [endoplasmic reticulum] + NADP+ [endoplasmic reticulum] + 2-hydroxy-R-ibuprofen [endoplasmic reticulum] | several | - | CYP2C9 | -
oxidation of R-ibuprofen to 2-hydroxy-ibuprofen in heaptocytes (No2) | 2.17865e-05 prot_P10632 [extracellular] + pmet_IBUP_RCYP2hep [endoplasmic reticulum] => H2O [endoplasmic reticulum] + NADP+ [endoplasmic reticulum] + 2-hydroxy-R-ibuprofen [endoplasmic reticulum] | several | - | CYP2C8 | -
oxidation of R-ibuprofen to 2-hydroxy-ibuprofen in heaptocytes (No3) | 2.17865e-05 prot_P08684 [extracellular] + pmet_IBUP_RCYP2hep [endoplasmic reticulum] => H2O [endoplasmic reticulum] + NADP+ [endoplasmic reticulum] + 2-hydroxy-R-ibuprofen [endoplasmic reticulum] | several | - | CYP3A4 | -
oxidation of R-ibuprofen to 3-hydroxy-ibuprofen in heaptocytes (No1) | 1.17702e-05 prot_P11712 [extracellular] + pmet_IBUP_RCYP3hep [endoplasmic reticulum] => H2O [endoplasmic reticulum] + NADP+ [endoplasmic reticulum] + 3-hydroxy R-ibuprofen [endoplasmic reticulum] | several | - | CYP2C9 | -
oxidation of R-ibuprofen to 3-hydroxy-ibuprofen in heaptocytes (No2) | 2.17865e-05 prot_P10632 [extracellular] + pmet_IBUP_RCYP3hep [endoplasmic reticulum] => H2O [endoplasmic reticulum] + NADP+ [endoplasmic reticulum] + 3-hydroxy R-ibuprofen [endoplasmic reticulum] | several | - | CYP2C8 | -
oxidation of R-ibuprofen to 3-hydroxy-ibuprofen in heaptocytes (No3) | 2.17865e-05 prot_P08684 [extracellular] + pmet_IBUP_RCYP3hep [endoplasmic reticulum] => H2O [endoplasmic reticulum] + NADP+ [endoplasmic reticulum] + 3-hydroxy R-ibuprofen [endoplasmic reticulum] | several | - | CYP3A4 | -
hydrolysis of ibuprofen-CoA in hepatocytes (No1) | 1.59642e-07 prot_O14734 [extracellular] + pmet_IBUP_SACOT2 [cytosol] => CoA [cytosol] + H+ [cytosol] + ibuprofen-S [cytosol] | several | - | ACOT8 | -
hydrolysis of ibuprofen-CoA in hepatocytes (No2) | 8.41751e-07 prot_P49753 [extracellular] + pmet_IBUP_SACOT2 [cytosol] => CoA [cytosol] + H+ [cytosol] + ibuprofen-S [cytosol] | several | - | ACOT2 | -
hydrolysis of ibuprofen-CoA in hepatocytes (No3) | 8.41751e-07 prot_Q8N9L9 [extracellular] + pmet_IBUP_SACOT2 [cytosol] => CoA [cytosol] + H+ [cytosol] + ibuprofen-S [cytosol] | several | - | ACOT4 | -
hydrolysis of ibuprofen-CoA in hepatocytes (No4) | 1.59642e-07 prot_Q8WXI4 [extracellular] + pmet_IBUP_SACOT2 [cytosol] => CoA [cytosol] + H+ [cytosol] + ibuprofen-S [cytosol] | several | - | ACOT11 | -
oxidation of S-ibuprofen to 2-hydroxy-ibuprofen in heaptocytes (No1) | 1.17702e-05 prot_P11712 [extracellular] + pmet_IBUP_SCYP2hep [endoplasmic reticulum] => H2O [endoplasmic reticulum] + NADP+ [endoplasmic reticulum] + 2-hydroxy-S-ibuprofen [endoplasmic reticulum] | several | - | CYP2C9 | -
oxidation of S-ibuprofen to 2-hydroxy-ibuprofen in heaptocytes (No2) | 2.17865e-05 prot_P10632 [extracellular] + pmet_IBUP_SCYP2hep [endoplasmic reticulum] => H2O [endoplasmic reticulum] + NADP+ [endoplasmic reticulum] + 2-hydroxy-S-ibuprofen [endoplasmic reticulum] | several | - | CYP2C8 | -
oxidation of S-ibuprofen to 2-hydroxy-ibuprofen in heaptocytes (No3) | 2.17865e-05 prot_P08684 [extracellular] + pmet_IBUP_SCYP2hep [endoplasmic reticulum] => H2O [endoplasmic reticulum] + NADP+ [endoplasmic reticulum] + 2-hydroxy-S-ibuprofen [endoplasmic reticulum] | several | - | CYP3A4 | -
oxidation of S-ibuprofen to 3-hydroxy-ibuprofen in heaptocytes (No1) | 1.17702e-05 prot_P11712 [extracellular] + pmet_IBUP_SCYP3hep [endoplasmic reticulum] => H2O [endoplasmic reticulum] + NADP+ [endoplasmic reticulum] + 3-hydroxy S-ibuprofen [endoplasmic reticulum] | several | - | CYP2C9 | -
oxidation of S-ibuprofen to 3-hydroxy-ibuprofen in heaptocytes (No2) | 2.17865e-05 prot_P10632 [extracellular] + pmet_IBUP_SCYP3hep [endoplasmic reticulum] => H2O [endoplasmic reticulum] + NADP+ [endoplasmic reticulum] + 3-hydroxy S-ibuprofen [endoplasmic reticulum] | several | - | CYP2C8 | -
oxidation of S-ibuprofen to 3-hydroxy-ibuprofen in heaptocytes (No3) | 2.17865e-05 prot_P08684 [extracellular] + pmet_IBUP_SCYP3hep [endoplasmic reticulum] => H2O [endoplasmic reticulum] + NADP+ [endoplasmic reticulum] + 3-hydroxy S-ibuprofen [endoplasmic reticulum] | several | - | CYP3A4 | -
oxidation of losartan to active metabolite EXP3174 (M6) in hepatocytes (No1) | 1.71468e-05 prot_P11712 [extracellular] + pmet_LST4EXPhr [endoplasmic reticulum] => H+ [endoplasmic reticulum] + H2O [endoplasmic reticulum] + Losartan-E3174/ losartan-M6 [endoplasmic reticulum] | several | - | CYP2C9 | -
oxidation of losartan to active metabolite EXP3174 (M6) in hepatocytes (No2) | 0.00222222 prot_P08684 [extracellular] + pmet_LST4EXPhr [endoplasmic reticulum] => H+ [endoplasmic reticulum] + H2O [endoplasmic reticulum] + Losartan-E3174/ losartan-M6 [endoplasmic reticulum] | several | - | CYP3A4 | -
oxidation of losartan to Losartan-M1 in hepatocytes (No1) | 1.17702e-05 prot_P11712 [extracellular] + pmet_LSTNM1hr [endoplasmic reticulum] => H2O [endoplasmic reticulum] + NADP+ [endoplasmic reticulum] + Losartan-M1 [endoplasmic reticulum] | several | - | CYP2C9 | -
oxidation of losartan to Losartan-M1 in hepatocytes (No2) | 2.17865e-05 prot_P08684 [extracellular] + pmet_LSTNM1hr [endoplasmic reticulum] => H2O [endoplasmic reticulum] + NADP+ [endoplasmic reticulum] + Losartan-M1 [endoplasmic reticulum] | several | - | CYP3A4 | -
oxidation of losartan to Losartan-M2 in hepatocytes (No1) | 1.17702e-05 prot_P11712 [extracellular] + pmet_LSTNM2hr [endoplasmic reticulum] => H2O [endoplasmic reticulum] + NADP+ [endoplasmic reticulum] + Losartan-M2 [endoplasmic reticulum] | several | - | CYP2C9 | -
oxidation of losartan to Losartan-M2 in hepatocytes (No2) | 2.17865e-05 prot_P08684 [extracellular] + pmet_LSTNM2hr [endoplasmic reticulum] => H2O [endoplasmic reticulum] + NADP+ [endoplasmic reticulum] + Losartan-M2 [endoplasmic reticulum] | several | - | CYP3A4 | -
oxidation of losartan to Losartan-M5 in hepatocytes (No1) | 1.17702e-05 prot_P11712 [extracellular] + pmet_LSTNM5hr [endoplasmic reticulum] => H2O [endoplasmic reticulum] + NADP+ [endoplasmic reticulum] + Losartan-M5 [endoplasmic reticulum] | several | - | CYP2C9 | -
oxidation of losartan to Losartan-M5 in hepatocytes (No2) | 2.17865e-05 prot_P08684 [extracellular] + pmet_LSTNM5hr [endoplasmic reticulum] => H2O [endoplasmic reticulum] + NADP+ [endoplasmic reticulum] + Losartan-M5 [endoplasmic reticulum] | several | - | CYP3A4 | -
glucuronidation of losartan to losartan-M7/Losartan-N2-glucuronide in hepatocytes (No1) | 1.93992e-07 prot_P16662 [extracellular] + pmet_LSTNM7hr [endoplasmic reticulum] => UDP [endoplasmic reticulum] + Losartan-N2-glucuronide / Losartan-M7 [endoplasmic reticulum] | several | - | UGT2B7 | -
glucuronidation of losartan to losartan-M7/Losartan-N2-glucuronide in hepatocytes (No2) | 1.93992e-07 prot_O75795 [extracellular] + pmet_LSTNM7hr [endoplasmic reticulum] => UDP [endoplasmic reticulum] + Losartan-N2-glucuronide / Losartan-M7 [endoplasmic reticulum] | several | - | UGT2B17 | -
hydroxylation of lovastatin-hydroxyacid form to 6-beta-hydroxy-lovastatin-acid form (No1) | 2.17865e-05 prot_P20815 [extracellular] + pmet_LVSTACOXD6Hhep [endoplasmic reticulum] => H2O [endoplasmic reticulum] + NADP+ [endoplasmic reticulum] + 6'-beta-hydroxy-lovastatin-acid form [endoplasmic reticulum] | several | - | CYP3A5 | -
hydroxylation of lovastatin-hydroxyacid form to 6-beta-hydroxy-lovastatin-acid form (No2) | 2.17865e-05 prot_P10632 [extracellular] + pmet_LVSTACOXD6Hhep [endoplasmic reticulum] => H2O [endoplasmic reticulum] + NADP+ [endoplasmic reticulum] + 6'-beta-hydroxy-lovastatin-acid form [endoplasmic reticulum] | several | - | CYP2C8 | -
hydroxylation of lovastatin-hydroxyacid form to 6-beta-hydroxy-lovastatin-acid form (No3) | 2.17865e-05 prot_P08684 [extracellular] + pmet_LVSTACOXD6Hhep [endoplasmic reticulum] => H2O [endoplasmic reticulum] + NADP+ [endoplasmic reticulum] + 6'-beta-hydroxy-lovastatin-acid form [endoplasmic reticulum] | several | - | CYP3A4 | -
hydroxylation of lovastatin-hydroxyacid form to 6-beta-hydroxy-lovastatin-acid form (No1) | 2.17865e-05 prot_P20815 [extracellular] + pmet_LVSTACOXD6MEhep [endoplasmic reticulum] => 2 H2O [endoplasmic reticulum] + NADP+ [endoplasmic reticulum] + 6'-exomethylene-lovastatin-acid form [endoplasmic reticulum] | several | - | CYP3A5 | -
hydroxylation of lovastatin-hydroxyacid form to 6-beta-hydroxy-lovastatin-acid form (No2) | 2.17865e-05 prot_P10632 [extracellular] + pmet_LVSTACOXD6MEhep [endoplasmic reticulum] => 2 H2O [endoplasmic reticulum] + NADP+ [endoplasmic reticulum] + 6'-exomethylene-lovastatin-acid form [endoplasmic reticulum] | several | - | CYP2C8 | -
hydroxylation of lovastatin-hydroxyacid form to 6-beta-hydroxy-lovastatin-acid form (No3) | 2.17865e-05 prot_P08684 [extracellular] + pmet_LVSTACOXD6MEhep [endoplasmic reticulum] => 2 H2O [endoplasmic reticulum] + NADP+ [endoplasmic reticulum] + 6'-exomethylene-lovastatin-acid form [endoplasmic reticulum] | several | - | CYP3A4 | -
oxidation of lovastatin to 3-hydroxy-lovastatin in hepatocytes (No1) | 2.17865e-05 prot_P20815 [extracellular] + pmet_LVSTOXD3Hhep [endoplasmic reticulum] => H2O [endoplasmic reticulum] + NADP+ [endoplasmic reticulum] + 3''-hydroxy-lovastatin lactone form [endoplasmic reticulum] | several | - | CYP3A5 | -
oxidation of lovastatin to 3-hydroxy-lovastatin in hepatocytes (No2) | 2.17865e-05 prot_P10632 [extracellular] + pmet_LVSTOXD3Hhep [endoplasmic reticulum] => H2O [endoplasmic reticulum] + NADP+ [endoplasmic reticulum] + 3''-hydroxy-lovastatin lactone form [endoplasmic reticulum] | several | - | CYP2C8 | -
oxidation of lovastatin to 3-hydroxy-lovastatin in hepatocytes (No3) | 2.17865e-05 prot_P08684 [extracellular] + pmet_LVSTOXD3Hhep [endoplasmic reticulum] => H2O [endoplasmic reticulum] + NADP+ [endoplasmic reticulum] + 3''-hydroxy-lovastatin lactone form [endoplasmic reticulum] | several | - | CYP3A4 | -
oxidation of lovastatin to 6-beta-hydroxy-lovastatin in hepatocytes (No1) | 2.17865e-05 prot_P20815 [extracellular] + pmet_LVSTOXD6Hhep [endoplasmic reticulum] => H2O [endoplasmic reticulum] + NADP+ [endoplasmic reticulum] + 6'-beta-hydroxy-lovastatin lactone form [endoplasmic reticulum] | several | - | CYP3A5 | -
oxidation of lovastatin to 6-beta-hydroxy-lovastatin in hepatocytes (No2) | 2.17865e-05 prot_P10632 [extracellular] + pmet_LVSTOXD6Hhep [endoplasmic reticulum] => H2O [endoplasmic reticulum] + NADP+ [endoplasmic reticulum] + 6'-beta-hydroxy-lovastatin lactone form [endoplasmic reticulum] | several | - | CYP2C8 | -
oxidation of lovastatin to 6-beta-hydroxy-lovastatin in hepatocytes (No3) | 2.17865e-05 prot_P08684 [extracellular] + pmet_LVSTOXD6Hhep [endoplasmic reticulum] => H2O [endoplasmic reticulum] + NADP+ [endoplasmic reticulum] + 6'-beta-hydroxy-lovastatin lactone form [endoplasmic reticulum] | several | - | CYP3A4 | -
oxidation of lovastatin to 6-exomethylene-lovastatin in hepatocytes (No1) | 2.17865e-05 prot_P20815 [extracellular] + pmet_LVSTOXD6METhep [endoplasmic reticulum] => 2 H2O [endoplasmic reticulum] + NADP+ [endoplasmic reticulum] + 6'-exomethylene-lovastatin lactone form [endoplasmic reticulum] | several | - | CYP3A5 | -
oxidation of lovastatin to 6-exomethylene-lovastatin in hepatocytes (No2) | 2.17865e-05 prot_P10632 [extracellular] + pmet_LVSTOXD6METhep [endoplasmic reticulum] => 2 H2O [endoplasmic reticulum] + NADP+ [endoplasmic reticulum] + 6'-exomethylene-lovastatin lactone form [endoplasmic reticulum] | several | - | CYP2C8 | -
oxidation of lovastatin to 6-exomethylene-lovastatin in hepatocytes (No3) | 2.17865e-05 prot_P08684 [extracellular] + pmet_LVSTOXD6METhep [endoplasmic reticulum] => 2 H2O [endoplasmic reticulum] + NADP+ [endoplasmic reticulum] + 6'-exomethylene-lovastatin lactone form [endoplasmic reticulum] | several | - | CYP3A4 | -
oxidation of gliclazide to methyl-hydroxy-gliclazide in hepatocytes (No1) | 2.17865e-05 prot_P33260 [extracellular] + pmet_MHGLZhr [endoplasmic reticulum] => H2O [endoplasmic reticulum] + NADP+ [endoplasmic reticulum] + Methyl-hydroxy-gliclazide [endoplasmic reticulum] | several | - | CYP2C18 | -
oxidation of gliclazide to methyl-hydroxy-gliclazide in hepatocytes (No2) | 1.17702e-05 prot_P11712 [extracellular] + pmet_MHGLZhr [endoplasmic reticulum] => H2O [endoplasmic reticulum] + NADP+ [endoplasmic reticulum] + Methyl-hydroxy-gliclazide [endoplasmic reticulum] | several | - | CYP2C9 | -
oxidation of acid metabolite of nifedipine in hepatocytes (No1) | 2.17865e-05 prot_P20815 [extracellular] + pmet_NFDACOXDhc [endoplasmic reticulum] => H2O [endoplasmic reticulum] + NADP+ [endoplasmic reticulum] + hydroxy metabolite of nifedipine [endoplasmic reticulum] | several | - | CYP3A5 | -
oxidation of acid metabolite of nifedipine in hepatocytes (No2) | 2.17865e-05 prot_P08684 [extracellular] + pmet_NFDACOXDhc [endoplasmic reticulum] => H2O [endoplasmic reticulum] + NADP+ [endoplasmic reticulum] + hydroxy metabolite of nifedipine [endoplasmic reticulum] | several | - | CYP3A4 | -
oxidation of pitavastatin to pitavastatin-M13 in hepatocytes (No1) | 1.17702e-05 prot_P11712 [extracellular] + pmet_PTVSTM13hr [endoplasmic reticulum] => H2O2 [endoplasmic reticulum] + NADP+ [endoplasmic reticulum] + pitavastatin-M13 [endoplasmic reticulum] | several | - | CYP2C9 | -
oxidation of pitavastatin to pitavastatin-M13 in hepatocytes (No2) | 2.17865e-05 prot_P10632 [extracellular] + pmet_PTVSTM13hr [endoplasmic reticulum] => H2O2 [endoplasmic reticulum] + NADP+ [endoplasmic reticulum] + pitavastatin-M13 [endoplasmic reticulum] | several | - | CYP2C8 | -
glucuronidation of the open acid form of simvastatin (No1) | 1.93992e-07 prot_P22309 [extracellular] + pmet_SMVGLUChep [endoplasmic reticulum] => UDP [endoplasmic reticulum] + simvastatin-acyl-glucuronide [endoplasmic reticulum] | several | - | UGT1A1 | -
glucuronidation of the open acid form of simvastatin (No2) | 1.93992e-07 prot_P35503 [extracellular] + pmet_SMVGLUChep [endoplasmic reticulum] => UDP [endoplasmic reticulum] + simvastatin-acyl-glucuronide [endoplasmic reticulum] | several | - | UGT1A3 | -
ATP synthase (four protons for one ATP) (No1) | 0.000326797 prot_P46459 [extracellular] + pmet_ATPS4mi [mitochondria] => ATP [mitochondria] + 3 H+ [mitochondria] + H2O [mitochondria] | several | - | NSF | -
ATP synthase (four protons for one ATP) (No2) | 1.63399e-05 prot_P30049 [extracellular] + pmet_ATPS4mi [mitochondria] => ATP [mitochondria] + 3 H+ [mitochondria] + H2O [mitochondria] | several | - | ATP5F1D | -
ATP synthase (four protons for one ATP) (No3) | 1.63399e-05 prot_P06576 [extracellular] + pmet_ATPS4mi [mitochondria] => ATP [mitochondria] + 3 H+ [mitochondria] + H2O [mitochondria] | several | - | ATP5F1B | -
ATP synthase (four protons for one ATP) (No4) | 1.63399e-05 prot_P24539 [extracellular] + pmet_ATPS4mi [mitochondria] => ATP [mitochondria] + 3 H+ [mitochondria] + H2O [mitochondria] | several | - | ATP5PB | -
ATP synthase (four protons for one ATP) (No5) | 1.63399e-05 prot_P56381 [extracellular] + pmet_ATPS4mi [mitochondria] => ATP [mitochondria] + 3 H+ [mitochondria] + H2O [mitochondria] | several | - | ATP5F1E | -
ATP synthase (four protons for one ATP) (No6) | 1.63399e-05 prot_Q99766 [extracellular] + pmet_ATPS4mi [mitochondria] => ATP [mitochondria] + 3 H+ [mitochondria] + H2O [mitochondria] | several | - | DMAC2L | -
ATP synthase (four protons for one ATP) (No7) | 1.63399e-05 prot_Q06055 [extracellular] + pmet_ATPS4mi [mitochondria] => ATP [mitochondria] + 3 H+ [mitochondria] + H2O [mitochondria] | several | - | ATP5MC2 | -
ATP synthase (four protons for one ATP) (No8) | 1.63399e-05 prot_P25705 [extracellular] + pmet_ATPS4mi [mitochondria] => ATP [mitochondria] + 3 H+ [mitochondria] + H2O [mitochondria] | several | - | ATP5F1A | -
ATP synthase (four protons for one ATP) (No9) | 1.63399e-05 prot_P48201 [extracellular] + pmet_ATPS4mi [mitochondria] => ATP [mitochondria] + 3 H+ [mitochondria] + H2O [mitochondria] | several | - | ATP5MC3 | -
ATP synthase (four protons for one ATP) (No10) | 1.63399e-05 prot_P18859 [extracellular] + pmet_ATPS4mi [mitochondria] => ATP [mitochondria] + 3 H+ [mitochondria] + H2O [mitochondria] | several | - | ATP5PF | -
ATP synthase (four protons for one ATP) (No11) | 1.63399e-05 prot_P05496 [extracellular] + pmet_ATPS4mi [mitochondria] => ATP [mitochondria] + 3 H+ [mitochondria] + H2O [mitochondria] | several | - | ATP5MC1 | -
ATP synthase (four protons for one ATP) (No12) | 1.63399e-05 prot_P36542 [extracellular] + pmet_ATPS4mi [mitochondria] => ATP [mitochondria] + 3 H+ [mitochondria] + H2O [mitochondria] | several | - | ATP5F1C | -
ATP synthase (four protons for one ATP) (No13) | 1.63399e-05 prot_O75964 [extracellular] + pmet_ATPS4mi [mitochondria] => ATP [mitochondria] + 3 H+ [mitochondria] + H2O [mitochondria] | several | - | ATP5MG | -
ATP synthase (four protons for one ATP) (No14) | 1.63399e-05 prot_O75947 [extracellular] + pmet_ATPS4mi [mitochondria] => ATP [mitochondria] + 3 H+ [mitochondria] + H2O [mitochondria] | several | - | ATP5PD | -
ATP synthase (four protons for one ATP) (No15) | 1.63399e-05 prot_P56385 [extracellular] + pmet_ATPS4mi [mitochondria] => ATP [mitochondria] + 3 H+ [mitochondria] + H2O [mitochondria] | several | - | ATP5ME | -
ATP synthase (four protons for one ATP) (No16) | 1.63399e-05 prot_P56134 [extracellular] + pmet_ATPS4mi [mitochondria] => ATP [mitochondria] + 3 H+ [mitochondria] + H2O [mitochondria] | several | - | ATP5MF | -
ATP synthase (four protons for one ATP) (No17) | 1.63399e-05 prot_P48047 [extracellular] + pmet_ATPS4mi [mitochondria] => ATP [mitochondria] + 3 H+ [mitochondria] + H2O [mitochondria] | several | - | ATP5PO | -
ATP synthase (four protons for one ATP) (No18) | 1.63399e-05 prot_Q7Z4Y8 [extracellular] + pmet_ATPS4mi [mitochondria] => ATP [mitochondria] + 3 H+ [mitochondria] + H2O [mitochondria] | several | - | ATP5MGL | -
CYOR_u10mi (No1) | 1.98413e-06 prot_P31930 [extracellular] + pmet_CYOR_u10mi [mitochondria] => 2 ferrocytochrome C [mitochondria] + ubiquinone [mitochondria] + 4 H+ [inner mitochondria] | several | - | UQCRC1 | -
CYOR_u10mi (No2) | 1.98413e-06 prot_O14957 [extracellular] + pmet_CYOR_u10mi [mitochondria] => 2 ferrocytochrome C [mitochondria] + ubiquinone [mitochondria] + 4 H+ [inner mitochondria] | several | - | UQCR11 | -
CYOR_u10mi (No3) | 1.98413e-06 prot_P22695 [extracellular] + pmet_CYOR_u10mi [mitochondria] => 2 ferrocytochrome C [mitochondria] + ubiquinone [mitochondria] + 4 H+ [inner mitochondria] | several | - | UQCRC2 | -
CYOR_u10mi (No4) | 1.98413e-06 prot_P14927 [extracellular] + pmet_CYOR_u10mi [mitochondria] => 2 ferrocytochrome C [mitochondria] + ubiquinone [mitochondria] + 4 H+ [inner mitochondria] | several | - | UQCRB | -
CYOR_u10mi (No5) | 1.98413e-06 prot_O14949 [extracellular] + pmet_CYOR_u10mi [mitochondria] => 2 ferrocytochrome C [mitochondria] + ubiquinone [mitochondria] + 4 H+ [inner mitochondria] | several | - | UQCRQ | -
CYOR_u10mi (No6) | 1.98413e-06 prot_P47985 [extracellular] + pmet_CYOR_u10mi [mitochondria] => 2 ferrocytochrome C [mitochondria] + ubiquinone [mitochondria] + 4 H+ [inner mitochondria] | several | - | UQCRFS1 | -
CYOR_u10mi (No7) | 1.98413e-06 prot_P07919 [extracellular] + pmet_CYOR_u10mi [mitochondria] => 2 ferrocytochrome C [mitochondria] + ubiquinone [mitochondria] + 4 H+ [inner mitochondria] | several | - | UQCRH | -
CYOR_u10mi (No8) | 1.98413e-06 prot_P08574 [extracellular] + pmet_CYOR_u10mi [mitochondria] => 2 ferrocytochrome C [mitochondria] + ubiquinone [mitochondria] + 4 H+ [inner mitochondria] | several | - | CYC1 | -
CYOR_u10mi (No9) | 1.98413e-06 prot_Q9UDW1 [extracellular] + pmet_CYOR_u10mi [mitochondria] => 2 ferrocytochrome C [mitochondria] + ubiquinone [mitochondria] + 4 H+ [inner mitochondria] | several | - | UQCR10 | -
(reversible) (No1) | 4.62963e-06 prot_P07195 [extracellular] + pmet_HMR_4281_REV [peroxisome] => H+ [peroxisome] + NADH [peroxisome] + pyruvate [peroxisome] | several | - | LDHB | -
(reversible) (No2) | 4.62963e-06 prot_Q8IX04 [extracellular] + pmet_HMR_4281_REV [peroxisome] => H+ [peroxisome] + NADH [peroxisome] + pyruvate [peroxisome] | several | - | UEVLD | -
(reversible) (No3) | 4.62963e-06 prot_P07864 [extracellular] + pmet_HMR_4281_REV [peroxisome] => H+ [peroxisome] + NADH [peroxisome] + pyruvate [peroxisome] | several | - | LDHC | -
(reversible) (No4) | 4.62963e-06 prot_Q6ZMR3 [extracellular] + pmet_HMR_4281_REV [peroxisome] => H+ [peroxisome] + NADH [peroxisome] + pyruvate [peroxisome] | several | - | LDHAL6A | -
(reversible) (No5) | 4.62963e-06 prot_Q9BYZ2 [extracellular] + pmet_HMR_4281_REV [peroxisome] => H+ [peroxisome] + NADH [peroxisome] + pyruvate [peroxisome] | several | - | LDHAL6B | -
(reversible) (No1) | 4.62963e-06 prot_P07195 [extracellular] + pmet_HMR_4388_REV [cytosol] => H+ [cytosol] + NADH [cytosol] + pyruvate [cytosol] | several | - | LDHB | -
(reversible) (No2) | 4.62963e-06 prot_Q8IX04 [extracellular] + pmet_HMR_4388_REV [cytosol] => H+ [cytosol] + NADH [cytosol] + pyruvate [cytosol] | several | - | UEVLD | -
(reversible) (No3) | 4.62963e-06 prot_P07864 [extracellular] + pmet_HMR_4388_REV [cytosol] => H+ [cytosol] + NADH [cytosol] + pyruvate [cytosol] | several | - | LDHC | -
(reversible) (No4) | 4.62963e-06 prot_Q6ZMR3 [extracellular] + pmet_HMR_4388_REV [cytosol] => H+ [cytosol] + NADH [cytosol] + pyruvate [cytosol] | several | - | LDHAL6A | -
(reversible) (No5) | 4.62963e-06 prot_Q9BYZ2 [extracellular] + pmet_HMR_4388_REV [cytosol] => H+ [cytosol] + NADH [cytosol] + pyruvate [cytosol] | several | - | LDHAL6B | -
(reversible) (No1) | 3.40081e-06 prot_P06733 [extracellular] + pmet_HMR_4363_REV [cytosol] => 2-phospho-D-glycerate [cytosol] | several | - | ENO1 | -
(reversible) (No2) | 3.40081e-06 prot_P13929 [extracellular] + pmet_HMR_4363_REV [cytosol] => 2-phospho-D-glycerate [cytosol] | several | - | ENO3 | -
(reversible) (No3) | 3.40081e-06 prot_P09104 [extracellular] + pmet_HMR_4363_REV [cytosol] => 2-phospho-D-glycerate [cytosol] | several | - | ENO2 | -
(reversible) (No1) | 5.24109e-07 prot_P18669 [extracellular] + pmet_HMR_4365_REV [cytosol] => 2-phospho-D-glycerate [cytosol] | several | - | PGAM1 | -
(reversible) (No2) | 5.24109e-07 prot_P07738 [extracellular] + pmet_HMR_4365_REV [cytosol] => 2-phospho-D-glycerate [cytosol] | several | - | BPGM | -
(reversible) (No3) | 5.24109e-07 prot_Q8N0Y7 [extracellular] + pmet_HMR_4365_REV [cytosol] => 2-phospho-D-glycerate [cytosol] | several | - | PGAM4 | -
(reversible) (No1) | 3.33467e-07 prot_P54108 [extracellular] + pmet_HMR_4368_REV [cytosol] => 1,3-bisphospho-D-glycerate [cytosol] + ADP [cytosol] | several | - | CRISP3 | -
(reversible) (No2) | 3.33467e-07 prot_P00558 [extracellular] + pmet_HMR_4368_REV [cytosol] => 1,3-bisphospho-D-glycerate [cytosol] + ADP [cytosol] | several | - | PGK1 | -
(reversible) (No3) | 3.33467e-07 prot_Q5JRA6 [extracellular] + pmet_HMR_4368_REV [cytosol] => 1,3-bisphospho-D-glycerate [cytosol] + ADP [cytosol] | several | - | MIA3 | -
(reversible) (No4) | 3.33467e-07 prot_P07205 [extracellular] + pmet_HMR_4368_REV [cytosol] => 1,3-bisphospho-D-glycerate [cytosol] + ADP [cytosol] | several | - | PGK2 | -
(reversible) (No1) | 1.39587e-06 prot_O14556 [extracellular] + pmet_HMR_4373_REV [cytosol] => 1,3-bisphospho-D-glycerate [cytosol] + H+ [cytosol] + NADH [cytosol] | several | - | GAPDHS | -
(reversible) (No2) | 1.39587e-06 prot_P04406 [extracellular] + pmet_HMR_4373_REV [cytosol] => 1,3-bisphospho-D-glycerate [cytosol] + H+ [cytosol] + NADH [cytosol] | several | - | GAPDH | -
(reversible) (No1) | 4.65289e-06 prot_P09972 [extracellular] + pmet_HMR_4375_REV [cytosol] => DHAP [cytosol] + GAP [cytosol] | several | - | ALDOC | -
(reversible) (No2) | 4.65289e-06 prot_P05062 [extracellular] + pmet_HMR_4375_REV [cytosol] => DHAP [cytosol] + GAP [cytosol] | several | - | ALDOB | -
(reversible) (No3) | 4.65289e-06 prot_P04075 [extracellular] + pmet_HMR_4375_REV [cytosol] => DHAP [cytosol] + GAP [cytosol] | several | - | ALDOA | -
(reversible) (No1) | 1.67508e-07 prot_P36871 [extracellular] + pmet_HMR_4396_REV [cytosol] => glucose-1-phosphate [cytosol] | several | - | PGM1 | -
(reversible) (No2) | 1.67508e-07 prot_Q15124 [extracellular] + pmet_HMR_4396_REV [cytosol] => glucose-1-phosphate [cytosol] | several | - | PGM5 | -
(reversible) (No3) | 1.67508e-07 prot_Q96G03 [extracellular] + pmet_HMR_4396_REV [cytosol] => glucose-1-phosphate [cytosol] | several | - | PGM2 | -
(reversible) (No1) | 7.78089e-07 prot_Q01813 [extracellular] + pmet_HMR_4774_REV [cytosol] => CDP [cytosol] + tagatose-1,6-bisphosphate [cytosol] | several | - | PFKP | -
(reversible) (No2) | 7.78089e-07 prot_P17858 [extracellular] + pmet_HMR_4774_REV [cytosol] => CDP [cytosol] + tagatose-1,6-bisphosphate [cytosol] | several | - | PFKL | -
(reversible) (No3) | 7.78089e-07 prot_P08237 [extracellular] + pmet_HMR_4774_REV [cytosol] => CDP [cytosol] + tagatose-1,6-bisphosphate [cytosol] | several | - | PFKM | -
(reversible) (No1) | 7.78089e-07 prot_Q01813 [extracellular] + pmet_HMR_4775_REV [cytosol] => D-tagatose-6-phosphate [cytosol] + ITP [cytosol] | several | - | PFKP | -
(reversible) (No2) | 7.78089e-07 prot_P17858 [extracellular] + pmet_HMR_4775_REV [cytosol] => D-tagatose-6-phosphate [cytosol] + ITP [cytosol] | several | - | PFKL | -
(reversible) (No3) | 7.78089e-07 prot_P08237 [extracellular] + pmet_HMR_4775_REV [cytosol] => D-tagatose-6-phosphate [cytosol] + ITP [cytosol] | several | - | PFKM | -
(reversible) (No1) | 4.65289e-06 prot_P09972 [extracellular] + pmet_HMR_8762_REV [cytosol] => D-tagatose-6-phosphate [cytosol] | several | - | ALDOC | -
(reversible) (No2) | 4.65289e-06 prot_P05062 [extracellular] + pmet_HMR_8762_REV [cytosol] => D-tagatose-6-phosphate [cytosol] | several | - | ALDOB | -
(reversible) (No3) | 4.65289e-06 prot_P04075 [extracellular] + pmet_HMR_8762_REV [cytosol] => D-tagatose-6-phosphate [cytosol] | several | - | ALDOA | -
(reversible) (No1) | 1.9425e-06 prot_P15121 [extracellular] + pmet_HMR_8766_REV [cytosol] => galactose [cytosol] + H+ [cytosol] + NADPH [cytosol] | several | - | AKR1B1 | -
(reversible) (No2) | 1.10668e-06 prot_O60218 [extracellular] + pmet_HMR_8766_REV [cytosol] => galactose [cytosol] + H+ [cytosol] + NADPH [cytosol] | several | - | AKR1B10 | -
(reversible) (No1) | 1.9425e-06 prot_P15121 [extracellular] + pmet_HMR_4316_REV [cytosol] => D-glucitol [cytosol] + NADP+ [cytosol] | several | - | AKR1B1 | -
(reversible) (No2) | 1.55183e-06 prot_O60218 [extracellular] + pmet_HMR_4316_REV [cytosol] => D-glucitol [cytosol] + NADP+ [cytosol] | several | - | AKR1B10 | -
(reversible) (No1) | 1.9425e-06 prot_P15121 [extracellular] + pmet_HMR_4592_REV [cytosol] => D-xylose [cytosol] + H+ [cytosol] + NADPH [cytosol] | several | - | AKR1B1 | -
(reversible) (No2) | 1.10668e-06 prot_O60218 [extracellular] + pmet_HMR_4592_REV [cytosol] => D-xylose [cytosol] + H+ [cytosol] + NADPH [cytosol] | several | - | AKR1B10 | -
(reversible) (No1) | 0.00649773 prot_Q8IWW8 [extracellular] + pmet_HMR_8502_REV [cytosol] => (R)-S-lactoylglutathione [cytosol] + H+ [cytosol] + NADH [cytosol] | several | - | ADHFE1 | -
(reversible) (No2) | 0.000387417 prot_P28332 [extracellular] + pmet_HMR_8502_REV [cytosol] => (R)-S-lactoylglutathione [cytosol] + H+ [cytosol] + NADH [cytosol] | several | - | ADH6 | -
(reversible) (No3) | 0.000387417 prot_P07327 [extracellular] + pmet_HMR_8502_REV [cytosol] => (R)-S-lactoylglutathione [cytosol] + H+ [cytosol] + NADH [cytosol] | several | - | ADH1A | -
(reversible) (No4) | 0.000387417 prot_P40394 [extracellular] + pmet_HMR_8502_REV [cytosol] => (R)-S-lactoylglutathione [cytosol] + H+ [cytosol] + NADH [cytosol] | several | - | ADH7 | -
(reversible) (No5) | 0.000387417 prot_P00325 [extracellular] + pmet_HMR_8502_REV [cytosol] => (R)-S-lactoylglutathione [cytosol] + H+ [cytosol] + NADH [cytosol] | several | - | ADH1B | -
(reversible) (No6) | 1.52877e-07 prot_P11766 [extracellular] + pmet_HMR_8502_REV [cytosol] => (R)-S-lactoylglutathione [cytosol] + H+ [cytosol] + NADH [cytosol] | several | - | ADH5 | -
(reversible) (No7) | 0.000387417 prot_P00326 [extracellular] + pmet_HMR_8502_REV [cytosol] => (R)-S-lactoylglutathione [cytosol] + H+ [cytosol] + NADH [cytosol] | several | - | ADH1C | -
(reversible) (No1) | 1.91703e-06 prot_Q9H6R3 [extracellular] + pmet_HMR_0153_REV [cytosol] => AMP [cytosol] + PPi [cytosol] + propanoyl-CoA [cytosol] | several | - | ACSS3 | -
(reversible) (No2) | 1.91703e-06 prot_Q9NR19 [extracellular] + pmet_HMR_0153_REV [cytosol] => AMP [cytosol] + PPi [cytosol] + propanoyl-CoA [cytosol] | several | - | ACSS2 | -
(reversible) (No3) | 1.91703e-06 prot_Q9NUB1 [extracellular] + pmet_HMR_0153_REV [cytosol] => AMP [cytosol] + PPi [cytosol] + propanoyl-CoA [cytosol] | several | - | ACSS1 | -
(reversible) (No1) | 2.86369e-08 prot_Q6JQN1 [extracellular] + pmet_HMR_3212_REV [mitochondria] => FAD [mitochondria] + propanoyl-CoA [mitochondria] | several | - | ACAD10 | -
(reversible) (No2) | 1.44676e-05 prot_P11310 [extracellular] + pmet_HMR_3212_REV [mitochondria] => FAD [mitochondria] + propanoyl-CoA [mitochondria] | several | - | ACADM | -
(reversible) (No3) | 6.82501e-06 prot_P16219 [extracellular] + pmet_HMR_3212_REV [mitochondria] => FAD [mitochondria] + propanoyl-CoA [mitochondria] | several | - | ACADS | -
(reversible) (No4) | 2.86369e-08 prot_Q9UKU7 [extracellular] + pmet_HMR_3212_REV [mitochondria] => FAD [mitochondria] + propanoyl-CoA [mitochondria] | several | - | ACAD8 | -
(reversible) (No5) | 2.86369e-08 prot_Q9H845 [extracellular] + pmet_HMR_3212_REV [mitochondria] => FAD [mitochondria] + propanoyl-CoA [mitochondria] | several | - | ACAD9 | -
(reversible) (No6) | 6.82501e-06 prot_P45954 [extracellular] + pmet_HMR_3212_REV [mitochondria] => FAD [mitochondria] + propanoyl-CoA [mitochondria] | several | - | ACADSB | -
(reversible) (No1) | 1.91703e-06 prot_Q9H6R3 [extracellular] + pmet_HMR_3797_REV [mitochondria] => AMP [mitochondria] + PPi [mitochondria] + propanoyl-CoA [mitochondria] | several | - | ACSS3 | -
(reversible) (No2) | 1.91703e-06 prot_Q9NR19 [extracellular] + pmet_HMR_3797_REV [mitochondria] => AMP [mitochondria] + PPi [mitochondria] + propanoyl-CoA [mitochondria] | several | - | ACSS2 | -
(reversible) (No3) | 1.91703e-06 prot_Q9NUB1 [extracellular] + pmet_HMR_3797_REV [mitochondria] => AMP [mitochondria] + PPi [mitochondria] + propanoyl-CoA [mitochondria] | several | - | ACSS1 | -
(reversible) (No1) | 1.91703e-06 prot_Q9H6R3 [extracellular] + pmet_HMR_4331_REV [cytosol] => AMP [cytosol] + propanoyl-CoA [cytosol] | several | - | ACSS3 | -
(reversible) (No2) | 1.91703e-06 prot_Q9NR19 [extracellular] + pmet_HMR_4331_REV [cytosol] => AMP [cytosol] + propanoyl-CoA [cytosol] | several | - | ACSS2 | -
(reversible) (No3) | 1.91703e-06 prot_Q9NUB1 [extracellular] + pmet_HMR_4331_REV [cytosol] => AMP [cytosol] + propanoyl-CoA [cytosol] | several | - | ACSS1 | -
(reversible) (No1) | 2.95508e-08 prot_Q9H6R3 [extracellular] + pmet_HMR_4459_REV [cytosol] => ATP [cytosol] + propanoate [cytosol] | several | - | ACSS3 | -

Subsystem: Transport